bin78.mdl (vicru93/Community-scale-metabolic-modelling-in-AD): Reactions with no subsystem (part 1 of 2)
Organism: an organism or community that the file does not name
106 reactions and 251 genes.

1. FACOAL160(ISO) (rxn05250_c0), EC 6.2.1.3
   ATP + CoA + fa6 => PPi + AMP + fa6coa  (cytosol)
   Genes: bin78.fa_assembly.RAST.CDS.1030 and bin78.fa_assembly.RAST.CDS.1101_mRNA and bin78.fa_assembly.RAST.CDS.1101 and bin78.fa_assembly.RAST.CDS.1030_mRNA

2. isohexadecanoyl-1-acylglycerol-3-phosphate O-acyltransferase (rxn10219_c0), EC 2.3.1.51
   fa6coa + 1-isohexadecanoyl-sn-glycerol 3-phosphate => CoA + H+ + 1,2-diisohexadecanoyl-sn-glycerol 3-phosphate  (cytosol)
   Genes: bin78.fa_assembly.RAST.CDS.1037

3. isohexadecanoyl-phosphatidate cytidylyltransferase (rxn10225_c0), EC 2.7.7.41
   CTP + 1,2-diisohexadecanoyl-sn-glycerol 3-phosphate => PPi + H+ + CDP-1,2-diisohexadecanoylglycerol  (cytosol)
   Genes: bin78.fa_assembly.RAST.CDS.89 and bin78.fa_assembly.RAST.CDS.89_mRNA

4. isohexadecanoyl-CDPdiacylglycerol-serine O-phosphatidyltransferase (rxn10231_c0), EC 2.7.8.8
   L-Serine + CDP-1,2-diisohexadecanoylglycerol => CMP + 2 H+ + Diisohexadecanoylphosphatidylserine  (cytosol)
   Genes: bin78.fa_assembly.RAST.CDS.680_mRNA and bin78.fa_assembly.RAST.CDS.680

5. isohexadecanoyl-phosphatidylserine decarboxylase (rxn10237_c0), EC 4.1.1.65
   2 H+ + Diisohexadecanoylphosphatidylserine => CO2 + Diisohexadecanoylphosphatidylethanolamine  (cytosol)
   Genes: bin78.fa_assembly.RAST.CDS.679_mRNA and bin78.fa_assembly.RAST.CDS.679

6. isohexadecanoyl-CDPdiacylglycerol:sn-glycerol-3-phosphate 3-phosphatidyltransferase (rxn10264_c0), EC 2.7.8.5
   Glycerol-3-phosphate + CDP-1,2-diisohexadecanoylglycerol <=> CMP + Diisohexadecanoylphosphatidylglycerophosphate  (cytosol)
   Genes: bin78.fa_assembly.RAST.CDS.1638_mRNA and bin78.fa_assembly.RAST.CDS.1638

7. isohexadecanoyl-Phosphatidylglycerophosphate phosphohydrolase (rxn10270_c0), EC 3.1.3.27
   H2O + Diisohexadecanoylphosphatidylglycerophosphate => Phosphate + H+ + Diisohexadecanoylphosphatidylglycerol  (cytosol)
   Genes: bin78.fa_assembly.RAST.CDS.1730 and bin78.fa_assembly.RAST.CDS.1730_mRNA

8. [Acyl-carrier-protein] acetyltransferase (rxn05457_c0)
   CoA + Myristoyl-ACP <=> Myristoyl-CoA + ACP  (cytosol)
   Genes: bin78.fa_assembly.RAST.CDS.496 and bin78.fa_assembly.RAST.CDS.496_mRNA

9. myristoyl-1-acylglycerol-3-phosphate O-acyltransferase (rxn10212_c0), EC 2.3.1.51
   H+ + Myristoyl-CoA + 1-tetradecanoyl-sn-glycerol 3-phosphate => CoA + 1,2-ditetradecanoyl-sn-glycerol 3-phosphate  (cytosol)
   Genes: bin78.fa_assembly.RAST.CDS.1037

10. GramNegativeBiomass (bio1_biomass)
   0.0121667 DNA + 0.544167 Protein + 0.191167 mRNA + 0.00160004 CoA + 0.00160004 ACP + 0.00160004 NAD + 0.00160004 NADP + 0.00160004 K+ + 0.00160004 Mg + 0.00160004 fe3 + 0.00160004 Ca2+ + 0.00160004 Cl- + 0.00160004 Co2+ + 0.00160004 Cu2+ + 0.00160004 FAD + 0.00160004 Fe2+ + 0.00160004 Mn2+ + 0.00160004 Sulfate + 0.00160004 Zn2+ + 0.00160004 Pyridoxal phosphate + 0.00160004 Riboflavin + 0.00160004 S-Adenosyl-L-methionine + 0.00160004 10-Formyltetrahydrofolate + 0.00160004 Tetrahydrofolate + 0.00160004 5-Methyltetrahydrofolate + 0.00160004 GSH + 0.00160004 Heme + 0.00160004 Siroheme + 0.00160004 Spermidine + 0.00160004 Putrescine + 0.00160004 TPP + 0.00160004 Ubiquinone-8 + 0.00160004 2-Demethylmenaquinone 8 + 0.00160004 Menaquinone 8 + 0.00160004 Calomide + 0.0248035 Stearoylcardiolipin (B. subtilis) + 0.0248035 Phosphatidylglycerol dioctadecanoyl + 0.0248035 phosphatidylethanolamine dioctadecanoyl + 0.0320793 Lauroyl-KDO2-lipid IV(A) + 0.0320793 Bactoprenyl diphosphate + 0.0320793 Peptidoglycan polymer (n subunits) + 40 ATP + 40 H2O => 0.00160004 apo-ACP + 39.9984 Phosphate + 0.00160004 Dimethylbenzimidazole + 0.00160004 Cobinamide + 0.0320793 Peptidoglycan polymer (n-1 subunits) + 40 ADP + 40 H+ + Biomass  (cytosol)

11. Peptidoglycan subunit synthesis (rxn10199_c0)
   Undecaprenyl-diphospho-N-acetylmuramoyl--N-acetylglucosamine-L-ala-D-glu-meso-2-6-diaminopimeloyl-D-ala-D-ala + Peptidoglycan polymer (n-1 subunits) <=> Bactoprenyl diphosphate + Peptidoglycan polymer (n subunits)  (cytosol)
   Genes: bin78.fa_assembly.RAST.CDS.370 and bin78.fa_assembly.RAST.CDS.583

12. Gly-Phe aminopeptidase (rxn12846_c0), EC 3.4.11.2
   H2O + Gly-Phe <=> Glycine + L-Phenylalanine  (cytosol)
   Genes: (bin78.fa_assembly.RAST.CDS.736_mRNA and bin78.fa_assembly.RAST.CDS.736) or (bin78.fa_assembly.RAST.CDS.1165 and bin78.fa_assembly.RAST.CDS.1165_mRNA) or (bin78.fa_assembly.RAST.CDS.1507_mRNA and bin78.fa_assembly.RAST.CDS.1561_mRNA and bin78.fa_assembly.RAST.CDS.1561 and bin78.fa_assembly.RAST.CDS.1507) or bin78.fa_assembly.RAST.CDS.1800 or bin78.fa_assembly.RAST.CDS.1800

13. aminopeptidase (rxn12641_c0), EC 3.4.13.18
   H2O + L-alanylglycine <=> Glycine + L-Alanine  (cytosol)
   Genes: (bin78.fa_assembly.RAST.CDS.736_mRNA and bin78.fa_assembly.RAST.CDS.736) or (bin78.fa_assembly.RAST.CDS.1165 and bin78.fa_assembly.RAST.CDS.1165_mRNA) or (bin78.fa_assembly.RAST.CDS.1507_mRNA and bin78.fa_assembly.RAST.CDS.1561_mRNA and bin78.fa_assembly.RAST.CDS.1561 and bin78.fa_assembly.RAST.CDS.1507) or bin78.fa_assembly.RAST.CDS.1800 or bin78.fa_assembly.RAST.CDS.1800

14. Gly-Try aminopeptidase (rxn12847_c0), EC 3.4.11.2
   H2O + Gly-Tyr <=> Glycine + L-Tyrosine  (cytosol)
   Genes: (bin78.fa_assembly.RAST.CDS.736_mRNA and bin78.fa_assembly.RAST.CDS.736) or (bin78.fa_assembly.RAST.CDS.1165 and bin78.fa_assembly.RAST.CDS.1165_mRNA) or (bin78.fa_assembly.RAST.CDS.1507_mRNA and bin78.fa_assembly.RAST.CDS.1561_mRNA and bin78.fa_assembly.RAST.CDS.1561 and bin78.fa_assembly.RAST.CDS.1507) or bin78.fa_assembly.RAST.CDS.1800 or bin78.fa_assembly.RAST.CDS.1800

15. aminopeptidase (rxn12646_c0), EC 3.4.13.18
   H2O + Gly-Gln <=> Glycine + L-Glutamine  (cytosol)
   Genes: (bin78.fa_assembly.RAST.CDS.736_mRNA and bin78.fa_assembly.RAST.CDS.736) or (bin78.fa_assembly.RAST.CDS.1165 and bin78.fa_assembly.RAST.CDS.1165_mRNA) or (bin78.fa_assembly.RAST.CDS.1507_mRNA and bin78.fa_assembly.RAST.CDS.1561_mRNA and bin78.fa_assembly.RAST.CDS.1561 and bin78.fa_assembly.RAST.CDS.1507) or bin78.fa_assembly.RAST.CDS.1800 or bin78.fa_assembly.RAST.CDS.1800

16. Gly-Cys aminopeptidase (rxn12844_c0), EC 3.4.11.2
   H2O + Gly-Cys <=> Glycine + L-Cysteine  (cytosol)
   Genes: (bin78.fa_assembly.RAST.CDS.736_mRNA and bin78.fa_assembly.RAST.CDS.736) or (bin78.fa_assembly.RAST.CDS.1165 and bin78.fa_assembly.RAST.CDS.1165_mRNA) or (bin78.fa_assembly.RAST.CDS.1507_mRNA and bin78.fa_assembly.RAST.CDS.1561_mRNA and bin78.fa_assembly.RAST.CDS.1561 and bin78.fa_assembly.RAST.CDS.1507) or bin78.fa_assembly.RAST.CDS.1800 or bin78.fa_assembly.RAST.CDS.1800

17. Protein synthesis (B. subtilis) (rxn05296_c0)
   0.388589 L-Glutamate + 27.685 H2O + 35.595 ATP + 0.904338 Glycine + 0.759012 L-Alanine + 0.506271 L-Lysine + 0.356206 L-Aspartate + 0.437557 L-Arginine + 0.388589 L-Glutamine + 0.318295 L-Serine + 0.226677 L-Methionine + 0.0837204 L-Tryptophan + 0.274066 L-Phenylalanine + 0.21404 L-Tyrosine + 0.135058 L-Cysteine + 0.665814 L-Leucine + 0.140587 L-Histidine + 0.326983 L-Proline + 0.356206 L-Asparagine + 0.624744 L-Valine + 0.374372 L-Threonine + 0.428869 L-Isoleucine => Protein + 35.595 ADP + 35.595 Phosphate + 35.595 H+  (cytosol)
   Genes: bin78.fa_assembly.RAST.CDS.366 and bin78.fa_assembly.RAST.CDS.647_mRNA and bin78.fa_assembly.RAST.CDS.1634 and bin78.fa_assembly.RAST.CDS.1632 and bin78.fa_assembly.RAST.CDS.745 and bin78.fa_assembly.RAST.CDS.730 and bin78.fa_assembly.RAST.CDS.758 and bin78.fa_assembly.RAST.CDS.645 and bin78.fa_assembly.RAST.CDS.1293_mRNA and bin78.fa_assembly.RAST.CDS.102_mRNA and bin78.fa_assembly.RAST.CDS.731 and bin78.fa_assembly.RAST.CDS.355 and bin78.fa_assembly.RAST.CDS.1069_mRNA and bin78.fa_assembly.RAST.CDS.743 and bin78.fa_assembly.RAST.CDS.1440_mRNA and bin78.fa_assembly.RAST.CDS.753 and bin78.fa_assembly.RAST.CDS.740 and bin78.fa_assembly.RAST.CDS.1199_mRNA and bin78.fa_assembly.RAST.CDS.1498 and bin78.fa_assembly.RAST.CDS.645_mRNA and bin78.fa_assembly.RAST.CDS.1303 and bin78.fa_assembly.RAST.CDS.749 and bin78.fa_assembly.RAST.CDS.823 and bin78.fa_assembly.RAST.CDS.800 and bin78.fa_assembly.RAST.CDS.732_mRNA and bin78.fa_assembly.RAST.CDS.1157_mRNA and bin78.fa_assembly.RAST.CDS.1435 and bin78.fa_assembly.RAST.CDS.754 and bin78.fa_assembly.RAST.CDS.1807 and bin78.fa_assembly.RAST.CDS.334 and bin78.fa_assembly.RAST.CDS.307_mRNA and bin78.fa_assembly.RAST.CDS.1432 and bin78.fa_assembly.RAST.CDS.741_mRNA and bin78.fa_assembly.RAST.CDS.367_mRNA and bin78.fa_assembly.RAST.CDS.1292 and bin78.fa_assembly.RAST.CDS.57 and bin78.fa_assembly.RAST.CDS.412 and bin78.fa_assembly.RAST.CDS.1432_mRNA and bin78.fa_assembly.RAST.CDS.759 and bin78.fa_assembly.RAST.CDS.1502 and bin78.fa_assembly.RAST.CDS.366_mRNA and bin78.fa_assembly.RAST.CDS.742 and bin78.fa_assembly.RAST.CDS.744 and bin78.fa_assembly.RAST.CDS.751 and bin78.fa_assembly.RAST.CDS.56 and bin78.fa_assembly.RAST.CDS.1434 and bin78.fa_assembly.RAST.CDS.1110 and bin78.fa_assembly.RAST.CDS.1437_mRNA and bin78.fa_assembly.RAST.CDS.1292_mRNA and bin78.fa_assembly.RAST.CDS.1815_mRNA and bin78.fa_assembly.RAST.CDS.1207_mRNA and bin78.fa_assembly.RAST.CDS.739_mRNA and bin78.fa_assembly.RAST.CDS.1293 and bin78.fa_assembly.RAST.CDS.56_mRNA and bin78.fa_assembly.RAST.CDS.746 and bin78.fa_assembly.RAST.CDS.731_mRNA and bin78.fa_assembly.RAST.CDS.1435_mRNA and bin78.fa_assembly.RAST.CDS.1810_mRNA and bin78.fa_assembly.RAST.CDS.1634_mRNA and bin78.fa_assembly.RAST.CDS.755_mRNA and bin78.fa_assembly.RAST.CDS.796 and bin78.fa_assembly.RAST.CDS.1207 and bin78.fa_assembly.RAST.CDS.1110_mRNA and bin78.fa_assembly.RAST.CDS.1199 and bin78.fa_assembly.RAST.CDS.102 and bin78.fa_assembly.RAST.CDS.1437 and bin78.fa_assembly.RAST.CDS.1440 and bin78.fa_assembly.RAST.CDS.355_mRNA and bin78.fa_assembly.RAST.CDS.412_mRNA and bin78.fa_assembly.RAST.CDS.741 and bin78.fa_assembly.RAST.CDS.750 and bin78.fa_assembly.RAST.CDS.740_mRNA and bin78.fa_assembly.RAST.CDS.1304 and bin78.fa_assembly.RAST.CDS.798 and bin78.fa_assembly.RAST.CDS.797 and bin78.fa_assembly.RAST.CDS.748 and bin78.fa_assembly.RAST.CDS.1814 and bin78.fa_assembly.RAST.CDS.491 and bin78.fa_assembly.RAST.CDS.800_mRNA and bin78.fa_assembly.RAST.CDS.732 and bin78.fa_assembly.RAST.CDS.749_mRNA and bin78.fa_assembly.RAST.CDS.1628_mRNA and bin78.fa_assembly.RAST.CDS.863_mRNA and bin78.fa_assembly.RAST.CDS.1632_mRNA and bin78.fa_assembly.RAST.CDS.742_mRNA and bin78.fa_assembly.RAST.CDS.1156 and bin78.fa_assembly.RAST.CDS.744_mRNA and bin78.fa_assembly.RAST.CDS.757_mRNA and bin78.fa_assembly.RAST.CDS.1814_mRNA and bin78.fa_assembly.RAST.CDS.755 and bin78.fa_assembly.RAST.CDS.367 and bin78.fa_assembly.RAST.CDS.739 and bin78.fa_assembly.RAST.CDS.1431_mRNA and bin78.fa_assembly.RAST.CDS.823_mRNA and bin78.fa_assembly.RAST.CDS.1498_mRNA and bin78.fa_assembly.RAST.CDS.1811 and bin78.fa_assembly.RAST.CDS.747 and bin78.fa_assembly.RAST.CDS.753_mRNA and bin78.fa_assembly.RAST.CDS.332 and bin78.fa_assembly.RAST.CDS.754_mRNA and bin78.fa_assembly.RAST.CDS.752 and bin78.fa_assembly.RAST.CDS.1457_mRNA and bin78.fa_assembly.RAST.CDS.756_mRNA and bin78.fa_assembly.RAST.CDS.1630 and bin78.fa_assembly.RAST.CDS.757 and bin78.fa_assembly.RAST.CDS.1502_mRNA and bin78.fa_assembly.RAST.CDS.1810 and bin78.fa_assembly.RAST.CDS.1069 and bin78.fa_assembly.RAST.CDS.759_mRNA and bin78.fa_assembly.RAST.CDS.728 and bin78.fa_assembly.RAST.CDS.756 and bin78.fa_assembly.RAST.CDS.57_mRNA and bin78.fa_assembly.RAST.CDS.869 and bin78.fa_assembly.RAST.CDS.752_mRNA and bin78.fa_assembly.RAST.CDS.746_mRNA and bin78.fa_assembly.RAST.CDS.1370_mRNA and bin78.fa_assembly.RAST.CDS.869_mRNA and bin78.fa_assembly.RAST.CDS.1431 and bin78.fa_assembly.RAST.CDS.743_mRNA and bin78.fa_assembly.RAST.CDS.748_mRNA and bin78.fa_assembly.RAST.CDS.1157 and bin78.fa_assembly.RAST.CDS.1434_mRNA and bin78.fa_assembly.RAST.CDS.647 and bin78.fa_assembly.RAST.CDS.1628 and bin78.fa_assembly.RAST.CDS.751_mRNA and bin78.fa_assembly.RAST.CDS.1304_mRNA and bin78.fa_assembly.RAST.CDS.728_mRNA and bin78.fa_assembly.RAST.CDS.307 and bin78.fa_assembly.RAST.CDS.1370 and bin78.fa_assembly.RAST.CDS.863 and bin78.fa_assembly.RAST.CDS.750_mRNA and bin78.fa_assembly.RAST.CDS.758_mRNA and bin78.fa_assembly.RAST.CDS.1303_mRNA and bin78.fa_assembly.RAST.CDS.1815 and bin78.fa_assembly.RAST.CDS.468 and bin78.fa_assembly.RAST.CDS.733 and bin78.fa_assembly.RAST.CDS.1457 and bin78.fa_assembly.RAST.CDS.747_mRNA and bin78.fa_assembly.RAST.CDS.1811_mRNA and bin78.fa_assembly.RAST.CDS.468_mRNA

18. Gly-Leu aminopeptidase (rxn12845_c0), EC 3.4.11.2
   H2O + Gly-Leu <=> Glycine + L-Leucine  (cytosol)
   Genes: (bin78.fa_assembly.RAST.CDS.736_mRNA and bin78.fa_assembly.RAST.CDS.736) or (bin78.fa_assembly.RAST.CDS.1165 and bin78.fa_assembly.RAST.CDS.1165_mRNA) or (bin78.fa_assembly.RAST.CDS.1507_mRNA and bin78.fa_assembly.RAST.CDS.1561_mRNA and bin78.fa_assembly.RAST.CDS.1561 and bin78.fa_assembly.RAST.CDS.1507) or bin78.fa_assembly.RAST.CDS.1800 or bin78.fa_assembly.RAST.CDS.1800

19. aminopeptidase (rxn12635_c0), EC 3.4.13.18
   H2O + Gly-Met <=> Glycine + L-Methionine  (cytosol)
   Genes: (bin78.fa_assembly.RAST.CDS.736_mRNA and bin78.fa_assembly.RAST.CDS.736) or (bin78.fa_assembly.RAST.CDS.1165 and bin78.fa_assembly.RAST.CDS.1165_mRNA) or (bin78.fa_assembly.RAST.CDS.1507_mRNA and bin78.fa_assembly.RAST.CDS.1561_mRNA and bin78.fa_assembly.RAST.CDS.1561 and bin78.fa_assembly.RAST.CDS.1507) or bin78.fa_assembly.RAST.CDS.1800 or bin78.fa_assembly.RAST.CDS.1800

20. methionyl aminopeptidase (rxn12645_c0)
   H2O + gly-asn-L <=> Glycine + L-Asparagine  (cytosol)
   Genes: (bin78.fa_assembly.RAST.CDS.736_mRNA and bin78.fa_assembly.RAST.CDS.736) or (bin78.fa_assembly.RAST.CDS.1165 and bin78.fa_assembly.RAST.CDS.1165_mRNA) or (bin78.fa_assembly.RAST.CDS.1507_mRNA and bin78.fa_assembly.RAST.CDS.1561_mRNA and bin78.fa_assembly.RAST.CDS.1561 and bin78.fa_assembly.RAST.CDS.1507) or bin78.fa_assembly.RAST.CDS.1800 or bin78.fa_assembly.RAST.CDS.1800

21. methionyl aminopeptidase (rxn12636_c0)
   H2O + H+ + met-L-ala-L <=> L-Alanine + L-Methionine  (cytosol)
   Genes: (bin78.fa_assembly.RAST.CDS.736_mRNA and bin78.fa_assembly.RAST.CDS.736) or (bin78.fa_assembly.RAST.CDS.1165 and bin78.fa_assembly.RAST.CDS.1165_mRNA) or (bin78.fa_assembly.RAST.CDS.1507_mRNA and bin78.fa_assembly.RAST.CDS.1561_mRNA and bin78.fa_assembly.RAST.CDS.1561 and bin78.fa_assembly.RAST.CDS.1507) or bin78.fa_assembly.RAST.CDS.1800 or bin78.fa_assembly.RAST.CDS.1800

22. methionyl aminopeptidase (rxn12644_c0)
   H2O + ala-L-Thr-L <=> L-Alanine + L-Threonine  (cytosol)
   Genes: (bin78.fa_assembly.RAST.CDS.736_mRNA and bin78.fa_assembly.RAST.CDS.736) or (bin78.fa_assembly.RAST.CDS.1165 and bin78.fa_assembly.RAST.CDS.1165_mRNA) or (bin78.fa_assembly.RAST.CDS.1507_mRNA and bin78.fa_assembly.RAST.CDS.1561_mRNA and bin78.fa_assembly.RAST.CDS.1561 and bin78.fa_assembly.RAST.CDS.1507) or bin78.fa_assembly.RAST.CDS.1800 or bin78.fa_assembly.RAST.CDS.1800

23. aminopeptidase (rxn12639_c0), EC 3.4.13.18
   H2O + Ala-Gln <=> L-Alanine + L-Glutamine  (cytosol)
   Genes: (bin78.fa_assembly.RAST.CDS.1165 and bin78.fa_assembly.RAST.CDS.1165_mRNA) or (bin78.fa_assembly.RAST.CDS.1507_mRNA and bin78.fa_assembly.RAST.CDS.1561_mRNA and bin78.fa_assembly.RAST.CDS.1561 and bin78.fa_assembly.RAST.CDS.1507)

24. methionyl aminopeptidase (rxn12640_c0)
   H2O + ala-L-glu-L <=> L-Glutamate + L-Alanine  (cytosol)
   Genes: (bin78.fa_assembly.RAST.CDS.736_mRNA and bin78.fa_assembly.RAST.CDS.736) or (bin78.fa_assembly.RAST.CDS.1165 and bin78.fa_assembly.RAST.CDS.1165_mRNA) or (bin78.fa_assembly.RAST.CDS.1507_mRNA and bin78.fa_assembly.RAST.CDS.1561_mRNA and bin78.fa_assembly.RAST.CDS.1561 and bin78.fa_assembly.RAST.CDS.1507) or bin78.fa_assembly.RAST.CDS.1800 or bin78.fa_assembly.RAST.CDS.1800

25. 10-Formyltetrahydrofolate:L-glutamate ligase (ADP-forming) (rxn01210_c0), EC 6.3.2.12, 6.3.2.17
   ATP + L-Glutamate + 10-Formyltetrahydrofolate => ADP + Phosphate + H+ + 10-Formyl-THF-L-glutamate  (cytosol)
   Genes: bin78.fa_assembly.RAST.CDS.101

26. aminopeptidase (rxn12633_c0), EC 3.4.13.18
   H2O + ala-L-asp-L <=> L-Alanine + L-Aspartate  (cytosol)
   Genes: (bin78.fa_assembly.RAST.CDS.736_mRNA and bin78.fa_assembly.RAST.CDS.736) or (bin78.fa_assembly.RAST.CDS.1165 and bin78.fa_assembly.RAST.CDS.1165_mRNA) or (bin78.fa_assembly.RAST.CDS.1507_mRNA and bin78.fa_assembly.RAST.CDS.1561_mRNA and bin78.fa_assembly.RAST.CDS.1561 and bin78.fa_assembly.RAST.CDS.1507) or bin78.fa_assembly.RAST.CDS.1800 or bin78.fa_assembly.RAST.CDS.1800

27. aminopeptidase (rxn12642_c0), EC 3.4.13.18
   H2O + Ala-His <=> L-Alanine + L-Histidine  (cytosol)
   Genes: (bin78.fa_assembly.RAST.CDS.736_mRNA and bin78.fa_assembly.RAST.CDS.736) or (bin78.fa_assembly.RAST.CDS.1165 and bin78.fa_assembly.RAST.CDS.1165_mRNA) or (bin78.fa_assembly.RAST.CDS.1507_mRNA and bin78.fa_assembly.RAST.CDS.1561_mRNA and bin78.fa_assembly.RAST.CDS.1561 and bin78.fa_assembly.RAST.CDS.1507) or bin78.fa_assembly.RAST.CDS.1800 or bin78.fa_assembly.RAST.CDS.1800

28. 5-methyl-3-hydroxy-hexanoyl-ACP hydro-lyase (rxn05386_c0), EC 4.2.1.0
   5-methyl-3-hydroxy-hexanoyl-ACP <=> H2O + 5-methyl-trans-hex-2-enoyl-ACP  (cytosol)
   Genes: bin78.fa_assembly.RAST.CDS.1079 and bin78.fa_assembly.RAST.CDS.1079_mRNA

29. 7-methyl-3-hydroxy-octanoyl-ACP hydro-lyase (rxn05390_c0), EC 4.2.1.0
   7-methyl-3-hydroxy-octanoyl-ACP <=> H2O + 7-methyl-trans-oct-2-enoyl-ACP  (cytosol)
   Genes: bin78.fa_assembly.RAST.CDS.1079 and bin78.fa_assembly.RAST.CDS.1079_mRNA

30. NAD kinase (dTTP) (rxn10060_c0), EC 2.7.1.23
   NAD + TTP => NADP + H+ + dTDP  (cytosol)
   Genes: bin78.fa_assembly.RAST.CDS.59_mRNA and bin78.fa_assembly.RAST.CDS.59

31. palmitoyl-lipoteichoic acid synthesis (n=24), linked, N-acetylglucosamine substituted (rxn10307_c0), EC 2.7.8.-
   24 UDP-N-acetylglucosamine + Palmitoyllipoteichoic acid (n=24), linked, unsubstituted <=> 24 UDP + Palmitoyllipoteichoic acid (n=24), linked, N-acetyl-D-glucosamine  (cytosol)
   Genes: bin78.fa_assembly.RAST.CDS.95_mRNA and bin78.fa_assembly.RAST.CDS.95

32. methionyl aminopeptidase (rxn12638_c0)
   H2O + gly-pro-L => Glycine + L-Proline  (cytosol)
   Genes: (bin78.fa_assembly.RAST.CDS.736_mRNA and bin78.fa_assembly.RAST.CDS.736) or (bin78.fa_assembly.RAST.CDS.1165 and bin78.fa_assembly.RAST.CDS.1165_mRNA) or (bin78.fa_assembly.RAST.CDS.1507_mRNA and bin78.fa_assembly.RAST.CDS.1561_mRNA and bin78.fa_assembly.RAST.CDS.1561 and bin78.fa_assembly.RAST.CDS.1507) or bin78.fa_assembly.RAST.CDS.1800 or bin78.fa_assembly.RAST.CDS.1800

33. FACOAL150(anteiso) (rxn05248_c0), EC 6.2.1.3
   ATP + CoA + fa4 => PPi + AMP + fa4coa  (cytosol)
   Genes: bin78.fa_assembly.RAST.CDS.1030 and bin78.fa_assembly.RAST.CDS.1101_mRNA and bin78.fa_assembly.RAST.CDS.1101 and bin78.fa_assembly.RAST.CDS.1030_mRNA

34. anteisopentadecanoyl-1-acylglycerol-3-phosphate O-acyltransferase (rxn10218_c0), EC 2.3.1.51
   fa4coa + 1-anteisopentadecanoyl-sn-glycerol 3-phosphate => CoA + H+ + 1,2-dianteisopentadecanoyl-sn-glycerol 3-phosphate  (cytosol)
   Genes: bin78.fa_assembly.RAST.CDS.1037

35. anteisopentadecanoyl-phosphatidate cytidylyltransferase (rxn10224_c0), EC 2.7.7.41
   CTP + 1,2-dianteisopentadecanoyl-sn-glycerol 3-phosphate => PPi + H+ + CDP-1,2-dianteisopentadecanoylglycerol  (cytosol)
   Genes: bin78.fa_assembly.RAST.CDS.89 and bin78.fa_assembly.RAST.CDS.89_mRNA

36. anteisopentadecanoyl-CDPdiacylglycerol-serine O-phosphatidyltransferase (rxn10230_c0), EC 2.7.8.8
   L-Serine + CDP-1,2-dianteisopentadecanoylglycerol => CMP + 2 H+ + Dianteisopentadecanoylphosphatidylserine  (cytosol)
   Genes: bin78.fa_assembly.RAST.CDS.680_mRNA and bin78.fa_assembly.RAST.CDS.680

37. anteisopentadecanoyl-phosphatidylserine decarboxylase (rxn10236_c0), EC 4.1.1.65
   2 H+ + Dianteisopentadecanoylphosphatidylserine => CO2 + Dianteisopentadecanoylphosphatidylethanolamine  (cytosol)
   Genes: bin78.fa_assembly.RAST.CDS.679_mRNA and bin78.fa_assembly.RAST.CDS.679

38. anteisopentadecanoyl-CDPdiacylglycerol:sn-glycerol-3-phosphate 3-phosphatidyltransferase (rxn10263_c0), EC 2.7.8.5
   Glycerol-3-phosphate + CDP-1,2-dianteisopentadecanoylglycerol <=> CMP + Dianteisopentadecanoylphosphatidylglycerophosphate  (cytosol)
   Genes: bin78.fa_assembly.RAST.CDS.1638_mRNA and bin78.fa_assembly.RAST.CDS.1638

39. anteisopentadecanoyl-Phosphatidylglycerophosphate phosphohydrolase (rxn10269_c0), EC 3.1.3.27
   H2O + Dianteisopentadecanoylphosphatidylglycerophosphate => Phosphate + H+ + Dianteisopentadecanoylphosphatidylglycerol  (cytosol)
   Genes: bin78.fa_assembly.RAST.CDS.1730 and bin78.fa_assembly.RAST.CDS.1730_mRNA

40. anteisopentadecanoyl-lipoteichoic acid synthesis (n=24), linked, N-acetylglucosamine substituted (rxn10314_c0), EC 2.7.8.-
   24 UDP-N-acetylglucosamine + Anteisopentadecanoyllipoteichoic acid (n=24), linked, unsubstituted <=> 24 UDP + Anteisopentadecanoyllipoteichoic acid (n=24), linked, N-acetyl-D-glucosamine  (cytosol)
   Genes: bin78.fa_assembly.RAST.CDS.95_mRNA and bin78.fa_assembly.RAST.CDS.95